Cardiolipin Biosynthesis CL(a-13:0/14:0/21:0/i-24:0) (SMP0230671)

Organism: Homo sapiens
Category: Metabolite Pathway / Metabolic

Description:
Cardiolipin (CL) is an important component of the inner mitochondrial membrane where it constitutes about 20% of the total lipid composition. It is essential for the optimal function of numerous enzymes that are involved in mitochondrial energy metabolism (Wikipedia). Cardiolipin biosynthesis occurs mainly in the mitochondria, but there also exists an alternative synthesis route for CDP-diacylglycerol that takes place in the endoplasmic reticulum. This second route may supplement this pathway. All membrane-localized enzymes are coloured dark green in the image. First, dihydroxyacetone phosphate (or glycerone phosphate) from glycolysis is used by the cytosolic enzyme glycerol-3-phosphate dehydrogenase [NAD(+)] to synthesize sn-glycerol 3-phosphate. Second, the mitochondrial outer membrane enzyme glycerol-3-phosphate acyltransferase esterifies an acyl-group to the sn-1 position of sn-glycerol 3-phosphate to form 1-acyl-sn-glycerol 3-phosphate (lysophosphatidic acid or LPA). Third, the enzyme 1-acyl-sn-glycerol-3-phosphate acyltransferase converts LPA into phosphatidic acid (PA or 1,2-diacyl-sn-glycerol 3-phosphate) by esterifying an acyl-group to the sn-2 position of the glycerol backbone. PA is then transferred to the inner mitochondrial membrane to continue cardiolipin synthesis. Fourth, magnesium-dependent phosphatidate cytidylyltransferase catalyzes the conversion of PA into CDP-diacylglycerol. Fifth, CDP-diacylglycerol--glycerol-3-phosphate 3-phosphatidyltransferase synthesizes phosphatidylglycerophosphate (PGP). Sixth, phosphatidylglycerophosphatase and protein-tyrosine phosphatase dephosphorylates PGP to form phosphatidylglycerol (PG). Last, cardiolipin synthase catalyzes the synthesis of cardiolipin by transferring a phosphatidyl group from a second CDP-diacylglycerol to PG. It requires a divalent metal cation cofactor.

Reactions among these elements:
1. Dihydroxyacetone phosphate + NADH => Glycerol 3-phosphate + NAD; catalysed by Glycerol-3-phosphate dehydrogenase [NAD(+)], cytoplasmic (GPD1)
2. Anteisotridecanoyl-CoA + Glycerol 3-phosphate => Coenzyme A + LysoPA(a-13:0/0:0); catalysed by Glycerol-3-phosphate acyltransferase (GPAM)

Proteins:
Glycerol-3-phosphate dehydrogenase [NAD(+)], cytoplasmic (GPD1, P21695); 1-Acyl-sn-glycerol-3-phosphate acyltransferase epsilon (AGPAT5, Q9NUQ2); Phosphatidate cytidylyltransferase 2 (CDS2, O95674); CDP-diacylglycerol--glycerol-3-phosphate 3-phosphatidyltransferase, mitochondrial (PGS1, Q32NB8); Phosphatidylglycerophosphatase and protein-tyrosine phosphatase 1 (PTPMT1, Q8WUK0); Cardiolipin synthase (CRLS1, Q9UJA2); Glycerol-3-phosphate acyltransferase

Genes in the diagram:
GPAM

Metabolites:
Anteisotridecanoyl-CoA; Coenzyme A; Cytidine monophosphate; Cytidine triphosphate; Dihydroxyacetone phosphate; Glycerol 3-phosphate; Hydrogen Ion; LysoPA(a-13:0/0:0); NAD; NADH; PG(16:0/16:0); Phosphate; Pyrophosphate; Tetradecanoyl-CoA ; Water

References:
PMID 16678169, PMID 21173190, PMID 22409430, PMID 16460752, PMID 24549054, PMID 7772607, PMID 14702039, PMID 17974005